# Cardiolipin Biosynthesis CL(18:2(9Z,11Z)/16:0/18:1(9Z)/18:2(9Z,12Z)) (PW299604)

Organism: Mus musculus
Category: Metabolic
Propagated by homology from PW218119

## Description
Cardiolipin (CL) is an important component of the inner mitochondrial membrane where it constitutes about 20% of the total lipid composition. It is essential for the optimal function of numerous enzymes that are involved in mitochondrial energy metabolism (Wikipedia). Cardiolipin biosynthesis occurs mainly in the mitochondria, but there also exists an alternative synthesis route for CDP-diacylglycerol that takes place in the endoplasmic reticulum. This second route may supplement this pathway. All membrane-localized enzymes are coloured dark green in the image. First, dihydroxyacetone phosphate (or glycerone phosphate) from glycolysis is used by the cytosolic enzyme glycerol-3-phosphate dehydrogenase [NAD(+)] to synthesize sn-glycerol 3-phosphate. Second, the mitochondrial outer membrane enzyme glycerol-3-phosphate acyltransferase esterifies an acyl-group to the sn-1 position of sn-glycerol 3-phosphate to form 1-acyl-sn-glycerol 3-phosphate (lysophosphatidic acid or LPA). Third, the enzyme 1-acyl-sn-glycerol-3-phosphate acyltransferase converts LPA into phosphatidic acid (PA or 1,2-diacyl-sn-glycerol 3-phosphate) by esterifying an acyl-group to the sn-2 position of the glycerol backbone. PA is then transferred to the inner mitochondrial membrane to continue cardiolipin synthesis. Fourth, magnesium-dependent phosphatidate cytidylyltransferase catalyzes the conversion of PA into CDP-diacylglycerol. Fifth, CDP-diacylglycerol--glycerol-3-phosphate 3-phosphatidyltransferase synthesizes phosphatidylglycerophosphate (PGP). Sixth, phosphatidylglycerophosphatase and protein-tyrosine phosphatase dephosphorylates PGP to form phosphatidylglycerol (PG). Last, cardiolipin synthase catalyzes the synthesis of cardiolipin by transferring a phosphatidyl group from a second CDP-diacylglycerol to PG. It requires a divalent metal cation cofactor.

## Reactions among these elements
1. Dihydroxyacetone phosphate + NADH => Glycerol 3-phosphate + NAD; catalyst: Glycerol-3-phosphate dehydrogenase [NAD(+)], cytoplasmic (Gpd1)

## Proteins
Glycerol-3-phosphate dehydrogenase [NAD(+)], cytoplasmic (Gpd1, P13707); Glycerol-3-phosphate dehydrogenase [NAD(+)], cytoplasmic (Gpd1, Q5DTS5); 1-Acyl-sn-glycerol-3-phosphate acyltransferase epsilon (Agpat5, Q9D1E8); 1-acyl-sn-glycerol-3-phosphate acyltransferase epsilon (Agpat5, Q8CGN6); Phosphatidate cytidylyltransferase 2 (Cds2, Q99L43); Phosphatidate cytidylyltransferase 2 (Cds2, Q6NSU1); CDP-diacylglycerol--glycerol-3-phosphate 3-phosphatidyltransferase, mitochondrial (Pgs1, Q8BHF7); CDP-diacylglycerol--glycerol-3-phosphate 3-phosphatidyltransferase, mitochondrial (Pgs1, Q8R4R7); Phosphatidylglycerophosphatase and protein-tyrosine phosphatase 1 (Ptpmt1, Q66GT5); Phosphatidylglycerophosphatase and protein-tyrosine phosphatase 1 (Ptpmt1, Q9D622); Glycerol-3-phosphate acyltransferase; Cardiolipin synthase

## Genes in the diagram
Gpam, Crls1

## Metabolites
(9Z,11Z)-Octadecadienoyl-CoA; CDP-DG(18:1(9Z)/18:2(9Z,12Z)); Coenzyme A; Cytidine monophosphate; Cytidine triphosphate; Dihydroxyacetone phosphate; Glycerol 3-phosphate; Hydrogen Ion; NAD; NADH; PG(16:0/16:0); Phosphate; Pyrophosphate; Water